Path2Models BMID000000141601: Histidine metabolism
Organism: Fluviicola taffensis (strain DSM 16823 / RW262 / RW262)
19 reactions and 35 genes.
The model assigns no subsystems; reactions are grouped by the KEGG pathway of their KEGG reaction, so a group may be only a fragment of its pathway. Arrows are two-way because the pipeline did not curate directions.

reaction | equation | compartment | EC | gene rule | PMID
4-imidazolone-5-propanoate amidohydrolase | H(+) + H2O + 4-Imidazolone-5-propanoate <-> H(+) + N-formimidoyl-L-glutamate(1-) | intracellular | 3.5.2.7 | Fluta_1333 or MetaCyc_GHMH_1355_MONOMER | -
N-Formimino-L-glutamate formiminohydrolase | H2O + N-formimidoyl-L-glutamate(1-) <-> formamide + L-glutamate | intracellular | 3.5.3.8 | Fluta_4081 or MetaCyc_GHMH_527_MONOMER | -
R04558 | H(+) + D-erythro-1-(imidazol-4-yl)glycerol 3-phosphate(2-) + 5-amino-1-(5-phospho-D-ribosyl)imidazole-4-carboxamide(2-) + L-glutamate <-> 5-[(5-phospho-1-deoxy-D-ribulos-1-ylimino)methylamino]-1-(5-phospho-D-ribosyl)imidazole-4-carboxamide + L-glutamine zwitterion | intracellular | 2.4.2.-, 4.1.3.- | Fluta_2188 or Fluta_3548 or Fluta_2187 or Fluta_3550 or MetaCyc_GHMH_2219_MONOMER or MetaCyc_GHMH_2220_MONOMER or MetaCyc_GHMH_3597_MONOMER | -
N-(5'-Phospho-D-ribosylformimino)-5-amino-1- (5''-phospho-D-ribosyl)-4-imidazolecarboxamide ketol-isomerase | 1-(5-phospho-D-ribosyl)-5-[(5-phospho-D-ribosylamino)methylideneamino]imidazole-4-carboxamide(4-) <-> 5-[(5-phospho-1-deoxy-D-ribulos-1-ylimino)methylamino]-1-(5-phospho-D-ribosyl)imidazole-4-carboxamide | intracellular | 5.3.1.16 | Fluta_3549 or MetaCyc_GHMH_3595_MONOMER or MetaCyc_GHMH_3596_MONOMER | -
5-Formiminotetrahydrofolate:L-glutamate N-formiminotransferase | L-glutamate + 5-formimidoyltetrahydrofolate(2-) <-> N-formimidoyl-L-glutamate(1-) + (6S)-5,6,7,8-tetrahydrofolate | intracellular | 2.1.2.5, 4.3.1.4 | Fluta_4081 | -
5-Amino-2-oxopentanoate:2-oxoglutarate aminotransferase | 3-(imidazol-4-yl)-2-oxopropyl phosphate(2-) + L-glutamate <-> L-histidinol phosphate(1-) + 2-oxoglutarate | intracellular | 2.6.1.9 | MetaCyc_GHMH_3599_MONOMER | -
R00270 | H(+) + H2O + 4-oxoglutaramate <-> H(+) + NH4(+) + 2-oxoglutarate | intracellular | - | - | -
L-histidine ammonia-lyase (urocanate-forming) | NH4(+) + trans-urocanate <-> L-histidine zwitterion | intracellular | 4.3.1.3 | Fluta_1430 or Fluta_2713 or MetaCyc_GHMH_1454_MONOMER or MetaCyc_GHMH_2756_MONOMER | -
L-histidinal:NAD+ oxidoreductase | H2O + L-histidinal + NAD(+) <-> 2 H(+) + NADH(2-) + L-histidine zwitterion | intracellular | 1.1.1.23 | Fluta_3552 or MetaCyc_GHMH_3599_MONOMER | -
S-adenosyl-L-methionine:L-histidine N-methyltransferase | H(+) + S-adenosyl-L-homocysteine + N(pros)-methyl-L-histidine <-> L-histidine zwitterion + S-adenosyl-L-methionine | intracellular | 2.1.1.- | Fluta_0265 | -
Imidazole acetaldehyde:NAD+ oxidoreductase | 2 H(+) + NADH(2-) + imidazole-4-acetate <-> imidazole-4-acetaldehyde + H2O + NAD(+) | intracellular | 1.2.1.3 | Fluta_1283 or Fluta_1926 or Fluta_3088 or MetaCyc_GHMH_1127_MONOMER or MetaCyc_GHMH_2500_MONOMER | -
L-Histidinol:NAD+ oxidoreductase | H(+) + NADH(2-) + L-histidinal <-> L-histidinol(1+) + NAD(+) | intracellular | 1.1.1.23 | Fluta_3552 or MetaCyc_GHMH_3599_MONOMER | -
L-Histidinol-phosphate phosphohydrolase | L-histidinol(1+) + phosphate <-> L-histidinol phosphate(1-) + H2O | intracellular | 3.1.3.15 | Fluta_3551 or MetaCyc_GHMH_4089_MONOMER or MetaCyc_GHMH_3598_MONOMER | -
4,5-Dihydro-4-oxo-5-imidazolepropanoate hydro-lyase | H(+) + 4-Imidazolone-5-propanoate <-> H(+) + H2O + trans-urocanate | intracellular | 4.2.1.49 | Fluta_0747 or MetaCyc_GHMH_762_MONOMER | -
1-(5-phospho-D-ribosyl)-ATP:diphosphate phospho-alpha-D-ribosyl-transferase | ATP + 5-phosphoribosyl diphosphate <-> diphosphate(3-) + 1-(5-phospho-D-ribosyl)-ATP | intracellular | 2.4.2.17 | Fluta_3553 or MetaCyc_GHMH_3600_MONOMER | -
Phosphoribosyl-ATP pyrophosphohydrolase | H(+) + diphosphate(3-) + 1-(5-phosphoribosyl)-5'-AMP <-> 1-(5-phospho-D-ribosyl)-ATP + H2O | intracellular | 3.6.1.31 | Fluta_3547 or MetaCyc_GHMH_3594_MONOMER | -
D-erythro-1-(Imidazol-4-yl)glycerol 3-phosphate hydro-lyase | 3-(imidazol-4-yl)-2-oxopropyl phosphate(2-) + H2O <-> D-erythro-1-(imidazol-4-yl)glycerol 3-phosphate(2-) | intracellular | 4.2.1.19 | Fluta_3551 or MetaCyc_GHMH_3598_MONOMER | -
1-(5-phospho-D-ribosyl)-AMP 1,6-hydrolase | 1-(5-phospho-D-ribosyl)-5-[(5-phospho-D-ribosylamino)methylideneamino]imidazole-4-carboxamide(4-) <-> 1-(5-phosphoribosyl)-5'-AMP + H2O | intracellular | 3.5.4.19 | Fluta_3547 or MetaCyc_GHMH_3594_MONOMER | -
R04282 | H(+) + H2O + 4-Imidazolone-5-propanoate <-> H(+) + formyl-isoglutamine | intracellular | - | - | -

Genes: Fluta_4081, MetaCyc_GHMH_527_MONOMER, Fluta_1333, MetaCyc_GHMH_1355_MONOMER, Fluta_0747, MetaCyc_GHMH_762_MONOMER, Fluta_1430, Fluta_2713, MetaCyc_GHMH_1454_MONOMER, MetaCyc_GHMH_2756_MONOMER, Fluta_1283, Fluta_1926, Fluta_3088, MetaCyc_GHMH_1127_MONOMER, MetaCyc_GHMH_2500_MONOMER, Fluta_3553, MetaCyc_GHMH_3600_MONOMER, Fluta_3552, MetaCyc_GHMH_3599_MONOMER, Fluta_3551, MetaCyc_GHMH_4089_MONOMER, MetaCyc_GHMH_3598_MONOMER, Fluta_3549, MetaCyc_GHMH_3595_MONOMER, MetaCyc_GHMH_3596_MONOMER, Fluta_3547, MetaCyc_GHMH_3594_MONOMER, Fluta_2188, Fluta_3548, Fluta_2187, Fluta_3550, MetaCyc_GHMH_2219_MONOMER, MetaCyc_GHMH_2220_MONOMER, MetaCyc_GHMH_3597_MONOMER, Fluta_0265